LPL_RA11 (Devlin-Moyer/macaw): isoprene biosynthesis II (engineered)
Organism: Lactiplantibacillus plantarum WCFS1
6 reactions and 5 genes.

- 2 acetyl-CoA ⇌ acetoacetyl-CoA + CoA in the system. acetyl-CoA acetyltransferase;acetyl-CoA C-acetyltransferase;acetoacetyl-CoA beta-ketothiolase;acetoacetyl-CoA thiolase (EC 2.3.1.9), encoded by lp_0447.
- acetoacetyl-CoA + acetyl-CoA + H2O ⇌ (S)-3-hydroxy-3-methylglutaryl-CoA + CoA + H+ in the system. hydroxymethylglutaryl-CoA synthase;hydroxymethyl glutaryl-CoA synthase;hydroxymethylglutaryl CoA synthase (EC 2.3.3.10), encoded by lp_2067.
- CoA + (R)-mevalonate + 2 NADP+ ⇌ (S)-3-hydroxy-3-methylglutaryl-CoA + 2 NADPH + 2 H+ in the system. hydroxymethylglutaryl-CoA reductase;3-hydroxy-3-methylglutaryl coenzyme A reductase;3-hydroxy-3methylglutary-CoA reductase;3-hydroxy-3-methylglutaryl-coenzyme A reductase;3-hydroxy-3-methylglutaryl-CoA reductase (EC 1.1.1.34), encoded by lp_0447.
- ATP + (R)-mevalonate ⇌ ADP + (R)-mevalonate 5-phosphate + H+ in the system. mevalonate kinase (EC 2.7.1.36), encoded by lp_1735.
- ATP + (R)-mevalonate diphosphate → ADP + CO2 + isopentenyl diphosphate + phosphate in the system. diphosphomevalonate decarboxylase;mevalonate diphosphate decarboxylase (EC 4.1.1.33), encoded by lp_1734.
- isopentenyl diphosphate ⇌ dimethylallyl diphosphate in the system. isopentenyl pyrophosphate isomerase;isopentenyl diphosphate isomerase;IPP isomerase;isopentenyl-diphosphate delta-isomerase;isopentenyl-diphosphate Delta-isomerase (EC 5.3.3.2), encoded by lp_1732.